Limonene and pinene degradation in Treponema pallidum
Subsystem of 160.25 (emmamglass/Bacterial_Pathogens_GENRE_Database), a genome-scale metabolic model of Treponema pallidum. It holds 4 reactions and 1 gene.
The model file names no subsystems; reactions are grouped by the subsystem or pathway that their identifiers have in BiGG, VMH, KEGG or MetaCyc, so a group may be only a fragment of its pathway.
Identifiers like tpw:TPANIC_0935 are KEGG genes, often of other species, which seem to stand in for this genome's matching genes.

reaction | equation | compartment | EC | gene rule | PMID
4-isopropenyl-7-methyloxepan-2-one lactonohydrolase | (4S,7R)-4-Isopropenyl-7-methyl-2-oxo-oxepanone + H2O => (3S)-6-Hydroxy-3-isopropenyl-heptanoate + H+ | cytosol | 3.1.1.83 | tpw:TPANIC_0935 | -
Monoterpene Epsilon-Lactone Hydrolase | (3S,6S)-6-Isopropenyl-3-methyl-2-oxo-oxepanone => (5S)-6-Hydroxy-5-isopropenyl-2-methylhexanoate | cytosol | 3.1.1.83 | tpw:TPANIC_0935 | -
Monoterpene Epsilon-Lactone Hydrolase | (4R,7R)-4-Isopropenyl-7-methyl-2-oxo-oxepanone => (3R)-6-Hydroxy-3-isopropenyl-heptanoate | cytosol | 3.1.1.83 | tpw:TPANIC_0935 | -
Isopropenylmethyloxepan-2-One Lactonohydrolase | (3S,6R)-6-Isopropenyl-3-methyl-2-oxo-oxepanone => (5R)-6-Hydroxy-5-isopropenyl-2-methylhexanoate | cytosol | 3.1.1.83 | tpw:TPANIC_0935 | -